AGORA2 Escherichia coli P0302308 4: Alanine and aspartate metabolism
Organism: Escherichia coli P0302308 4
10 reactions and 12 genes.

1. Alanine Racemase, EC 5.1.1.1
   L-alanine <=> D-alanine  (cytosol)
   Genes: 1116156.3.1803.peg or 1116156.3.4680.peg

2. D-alanine--D-alanine ligase (EC 6.3.2.4)
   2 D-alanine + ATP => ADP + D-Alanyl-D-alanine + H+ + phosphate  (cytosol)

3. D-Amino acid dehydrogenase, EC 1.4.99.1
   D-alanine + FAD + H2O => FADH2 + Ammonium + Pyruvate  (cytosol)
   Genes: ECP03023084_RS15465

4. Argininosuccinate Lyase, EC 4.3.2.1
   N(omega)-(L-Arginino)succinate <=> L-arginine + Fumarate  (cytosol)
   Genes: 1116156.3.1760_25.peg or 1116156.3.4594_26.peg

5. Argininosuccinate Synthase, EC 6.3.4.5
   L-aspartate + ATP + L-citrulline => AMP + N(omega)-(L-Arginino)succinate + H+ + Diphosphate  (cytosol)
   Genes: 1116156.3.3849_23.peg

6. Asparagine Synthase (Glutamine-Hydrolysing), EC 6.3.5.4
   L-aspartate + ATP + L-glutamine + H2O => AMP + L-asparagine + L-glutamate + H+ + Diphosphate  (cytosol)
   Genes: 1116156.3.1213_11.peg

7. L-Asparagine Amidohydrolase / Cyanoamino Acid Metabolism / Nitrogen Metabolism Ec:3.5.1.1 Ec:3.5.1.38
   L-asparagine + H2O => L-aspartate + Ammonium  (cytosol)
   Genes: 1116156.3.2355_16.peg or 1116156.3.3571_15.peg

8. asparagine synthetase, EC 6.3.1.1
   L-aspartate + ATP + Ammonium => AMP + L-asparagine + H+ + Diphosphate  (cytosol)
   Genes: 1116156.3.4381.peg

9. L-aspartase, EC 4.3.1.1
   L-aspartate => Fumarate + Ammonium  (cytosol)
   Genes: ECP03023084_RS01490

10. Aspartate Transaminase, EC 2.6.1.1
   2-Oxoglutarate + L-aspartate <=> L-glutamate + Oxaloacetate  (cytosol)
   Genes: 1116156.3.1538.peg

Genes: 1116156.3.1803.peg, 1116156.3.4680.peg, 1116156.3.1760_25.peg, 1116156.3.4594_26.peg, 1116156.3.3849_23.peg, 1116156.3.1213_11.peg, 1116156.3.4381.peg, ECP03023084_RS01490, 1116156.3.1538.peg, ECP03023084_RS15465, 1116156.3.2355_16.peg, 1116156.3.3571_15.peg